Histidine metabolism in Desulfococcus oleovorans (strain DSM 6200 / Hxd3)
Subsystem of Path2Models BMID000000141796, a genome-scale metabolic model of Desulfococcus oleovorans (strain DSM 6200 / Hxd3). It holds 11 reactions and 19 genes.
The model assigns no subsystems; reactions are grouped by the KEGG pathway of their KEGG reaction, so a group may be only a fragment of its pathway. Arrows are two-way because the pipeline did not curate directions.

- H2O + N(tele)-methylhistaminium + dioxygen <=> NH4(+) + hydrogen peroxide + 1-methylimidazole-4-acetaldehyde in the intracellular. N-Methylhistamine:oxygen oxidoreductase (deaminating) (copper-containing) (EC 1.4.3.4), encoded by Dole_0266. KEGG R04674.
- ATP + 5-phosphoribosyl diphosphate <=> diphosphate(3-) + 1-(5-phospho-D-ribosyl)-ATP in the intracellular. 1-(5-phospho-D-ribosyl)-ATP:diphosphate phospho-alpha-D-ribosyl-transferase (EC 2.4.2.17), encoded by Dole_1118 or MetaCyc_GHF3_1138_MONOMER. KEGG R01071.
- H(+) + diphosphate(3-) + 1-(5-phosphoribosyl)-5'-AMP <=> 1-(5-phospho-D-ribosyl)-ATP + H2O in the intracellular. Phosphoribosyl-ATP pyrophosphohydrolase (EC 3.6.1.31), encoded by MetaCyc_GHF3_1139_MONOMER. KEGG R04035.
- 3-(imidazol-4-yl)-2-oxopropyl phosphate(2-) + L-glutamate <=> L-histidinol phosphate(1-) + 2-oxoglutarate in the intracellular. 5-Amino-2-oxopentanoate:2-oxoglutarate aminotransferase (EC 2.6.1.9), encoded by Dole_1983 or MetaCyc_GHF3_2009_MONOMER. KEGG R03243.
- L-histidinol(1+) + phosphate <=> L-histidinol phosphate(1-) + H2O in the intracellular. L-Histidinol-phosphate phosphohydrolase (EC 3.1.3.15), encoded by MetaCyc_GHF3_2711_MONOMER. KEGG R03013.
- 3-(imidazol-4-yl)-2-oxopropyl phosphate(2-) + H2O <=> D-erythro-1-(imidazol-4-yl)glycerol 3-phosphate(2-) in the intracellular. D-erythro-1-(Imidazol-4-yl)glycerol 3-phosphate hydro-lyase (EC 4.2.1.19), encoded by Dole_2155 or MetaCyc_GHF3_2186_MONOMER. KEGG R03457.
- H(+) + D-erythro-1-(imidazol-4-yl)glycerol 3-phosphate(2-) + 5-amino-1-(5-phospho-D-ribosyl)imidazole-4-carboxamide(2-) + L-glutamate <=> 5-[(5-phospho-1-deoxy-D-ribulos-1-ylimino)methylamino]-1-(5-phospho-D-ribosyl)imidazole-4-carboxamide + L-glutamine zwitterion in the intracellular. R04558 (EC 2.4.2.-, 4.1.3.-), encoded by Dole_0783 or Dole_2351 or Dole_0782 or MetaCyc_GHF3_803_MONOMER or MetaCyc_GHF3_804_MONOMER. KEGG R04558.
- 1-(5-phospho-D-ribosyl)-5-[(5-phospho-D-ribosylamino)methylideneamino]imidazole-4-carboxamide(4-) <=> 5-[(5-phospho-1-deoxy-D-ribulos-1-ylimino)methylamino]-1-(5-phospho-D-ribosyl)imidazole-4-carboxamide in the intracellular. N-(5'-Phospho-D-ribosylformimino)-5-amino-1- (5''-phospho-D-ribosyl)-4-imidazolecarboxamide ketol-isomerase (EC 5.3.1.16), encoded by Dole_2154 or MetaCyc_GHF3_2185_MONOMER. KEGG R04640.
- 1-(5-phospho-D-ribosyl)-5-[(5-phospho-D-ribosylamino)methylideneamino]imidazole-4-carboxamide(4-) <=> 1-(5-phosphoribosyl)-5'-AMP + H2O in the intracellular. 1-(5-phospho-D-ribosyl)-AMP 1,6-hydrolase (EC 3.5.4.19), encoded by Dole_1119 or MetaCyc_GHF3_1139_MONOMER. KEGG R04037.
- H2O + L-histidinal + NAD(+) <=> 2 H(+) + NADH(2-) + L-histidine zwitterion in the intracellular. L-histidinal:NAD+ oxidoreductase (EC 1.1.1.23), encoded by Dole_3222 or MetaCyc_GHF3_3270_MONOMER. KEGG R01163.
- H(+) + NADH(2-) + L-histidinal <=> L-histidinol(1+) + NAD(+) in the intracellular. L-Histidinol:NAD+ oxidoreductase (EC 1.1.1.23), encoded by Dole_3222 or MetaCyc_GHF3_3270_MONOMER. KEGG R03012.